FNEF8-bin_29_2_model_KBase_model (celawson87/reverseEcology): Riboflavin metabolism
Organism: an organism or community that the file does not name
8 reactions and 5 genes.
The model file names no subsystems; reactions are grouped by the subsystem or pathway that their identifiers have in BiGG, VMH, KEGG or MetaCyc, so a group may be only a fragment of its pathway.

reaction | equation | compartment | EC | gene rule | PMID
rxn05040_c0: D ribulose 5 phosphate formate lyase L 3 4 dihydroxybutan 2 one 4 phosphate forming | D-Ribulose5-phosphate -> Formate + H+ + 3-4-dihydroxy-2-butanone4-phosphate | cytosol_0 | 4.1.99.12 | (FNEF8-bin_29_2.genome.CDS.3858) and (FNEF8-bin_29_2.genome.CDS.3858) | -
rxn03080_c0: 5 amino 6 D ribitylaminouracil butanedionetransferase | 4--1-D-Ribitylamino-5-aminouracil + 3-4-dihydroxy-2-butanone4-phosphate <-> 2 H2O + Phosphate + H+ + 6-7-Dimethyl-8--1-D-ribityllumazine | cytosol_0 | 2.5.1.78 | FNEF8-bin_29_2.genome.CDS.3859 | -
rxn00048_c0: 6 7 Dimethyl 8 1 D ribityllumazine 6 7 dimethyl 8 1 D ribityllumazine 2 3 butanediyltransferase | H+ + 2 6-7-Dimethyl-8--1-D-ribityllumazine -> Riboflavin + 4--1-D-Ribitylamino-5-aminouracil | cytosol_0 | 2.5.1.9 | FNEF8-bin_29_2.genome.CDS.3857 | -
rxn00392_c0: ATP:riboflavin 5'-phosphotransferase | ATP + Riboflavin <-> ADP + FMN + H+ | cytosol_0 | 2.7.1.26 | (FNEF8-bin_29_2.genome.CDS.4429) and (FNEF8-bin_29_2.genome.CDS.4429) | -
rxn00122_c0: ATP:FMN adenylyltransferase | ATP + FMN -> PPi + FAD | cytosol_0 | 2.7.7.2 | (FNEF8-bin_29_2.genome.CDS.4429) and (FNEF8-bin_29_2.genome.CDS.4429) | -
rxn00300_c0: GTP 7 8 8 9 dihydrolase diphosphate forming | 3 H2O + GTP -> PPi + Formate + 3 H+ + 2,5-Diamino-6-(5'-phosphoribosylamino)-4-pyrimidineone | cytosol_0 | 3.5.4.25 | FNEF8-bin_29_2.genome.CDS.3858 | -
rxn02475_c0: 2 5 Diamino 6 hydroxy 4 5 phosphoribosylamino pyrimidine 2 aminohydrolase | H2O + H+ + 2,5-Diamino-6-(5'-phosphoribosylamino)-4-pyrimidineone -> NH3 + 5-Amino-6--5-phosphoribosylaminouracil | cytosol_0 | 3.5.4.26 | (FNEF8-bin_29_2.genome.CDS.3856) and (FNEF8-bin_29_2.genome.CDS.3856) | -
rxn02474_c0: 5-amino-6-(5-phosphoribitylamino)uracil:NADP+ 1'-oxidoreductase | NADP + 5-Amino-6--5-phosphoribitylaminouracil <-> NADPH + H+ + 5-Amino-6--5-phosphoribosylaminouracil | cytosol_0 | 1.1.1.193 | ((FNEF8-bin_29_2.genome.CDS.3856)) or ((FNEF8-bin_29_2.genome.CDS.3856)) | -

Genes: FNEF8-bin_29_2.genome.CDS.3858, FNEF8-bin_29_2.genome.CDS.4429, FNEF8-bin_29_2.genome.CDS.3859, FNEF8-bin_29_2.genome.CDS.3857, FNEF8-bin_29_2.genome.CDS.3856